# Cardiolipin Biosynthesis CL(10:0/11:0/a-13:0/i-13:0) (SMP0176163, PW177855)

Organism: Homo sapiens
Category: Metabolic

## Description
Cardiolipin (CL) is an important component of the inner mitochondrial membrane where it constitutes about 20% of the total lipid composition. It is essential for the optimal function of numerous enzymes that are involved in mitochondrial energy metabolism (Wikipedia). Cardiolipin biosynthesis occurs mainly in the mitochondria, but there also exists an alternative synthesis route for CDP-diacylglycerol that takes place in the endoplasmic reticulum. This second route may supplement this pathway. All membrane-localized enzymes are coloured dark green in the image. First, dihydroxyacetone phosphate (or glycerone phosphate) from glycolysis is used by the cytosolic enzyme glycerol-3-phosphate dehydrogenase [NAD(+)] to synthesize sn-glycerol 3-phosphate. Second, the mitochondrial outer membrane enzyme glycerol-3-phosphate acyltransferase esterifies an acyl-group to the sn-1 position of sn-glycerol 3-phosphate to form 1-acyl-sn-glycerol 3-phosphate (lysophosphatidic acid or LPA). Third, the enzyme 1-acyl-sn-glycerol-3-phosphate acyltransferase converts LPA into phosphatidic acid (PA or 1,2-diacyl-sn-glycerol 3-phosphate) by esterifying an acyl-group to the sn-2 position of the glycerol backbone. PA is then transferred to the inner mitochondrial membrane to continue cardiolipin synthesis. Fourth, magnesium-dependent phosphatidate cytidylyltransferase catalyzes the conversion of PA into CDP-diacylglycerol. Fifth, CDP-diacylglycerol--glycerol-3-phosphate 3-phosphatidyltransferase synthesizes phosphatidylglycerophosphate (PGP). Sixth, phosphatidylglycerophosphatase and protein-tyrosine phosphatase dephosphorylates PGP to form phosphatidylglycerol (PG). Last, cardiolipin synthase catalyzes the synthesis of cardiolipin by transferring a phosphatidyl group from a second CDP-diacylglycerol to PG. It requires a divalent metal cation cofactor.

## Proteins
Glycerol-3-phosphate dehydrogenase [NAD(+)], cytoplasmic (GPD1, P21695); 1-Acyl-sn-glycerol-3-phosphate acyltransferase epsilon (AGPAT5, Q9NUQ2); Phosphatidate cytidylyltransferase 2 (CDS2, O95674); CDP-diacylglycerol--glycerol-3-phosphate 3-phosphatidyltransferase, mitochondrial (PGS1, Q32NB8); Phosphatidylglycerophosphatase and protein-tyrosine phosphatase 1 (PTPMT1, Q8WUK0); Cardiolipin synthase (CRLS1, Q9UJA2); Glycerol-3-phosphate acyltransferase

## Genes in the diagram
GPAM

## Metabolites
CDP-DG(a-13:0/i-13:0); Coenzyme A; Cytidine monophosphate; Cytidine triphosphate; Decanoyl-CoA; Dihydroxyacetone phosphate; Glycerol 3-phosphate; Hydrogen Ion; LysoPA(10:0/0:0); NAD; NADH; PG(16:0/16:0); Phosphate; Pyrophosphate; Undecanoyl-CoA; Water

## Reactions among these elements
1. Dihydroxyacetone phosphate + NADH => Glycerol 3-phosphate + NAD; catalyst: Glycerol-3-phosphate dehydrogenase [NAD(+)], cytoplasmic (GPD1)
2. Decanoyl-CoA + Glycerol 3-phosphate => Coenzyme A + LysoPA(10:0/0:0); catalyst: Glycerol-3-phosphate acyltransferase (GPAM), glycerol-3-phosphate acyltransferase

## References
PMID 16678169, PMID 21173190, PMID 22409430, PMID 18238778, PMID 24549054, PMID 7772607, PMID 14702039, PMID 17974005